Selenocompound metabolism - Bartonella henselae BM1374165
KEGG pathway bhs00450
Organism: Bartonella henselae BM1374165 (Prokaryotes > Bacteria > Alphaproteobacteria > Bartonella)
Projected from a reference pathway through KEGG orthologs, so not all of it need apply to this organism.
Class: Metabolism > Metabolism of other amino acids

Reactions:
* L-Selenocysteine => L-Alanine + Hydrogen selenide. L-Selenocysteine + Reduced acceptor <=> Hydrogen selenide + L-Alanine + Acceptor (R03599, EC 4.4.1.16). Catalysed by cysteine desulfurase / selenocysteine lyase: nifS2 (BM1374165_00945).
* L-Selenomethionine => Selenomethionyl-tRNA(Met). ATP + L-Selenomethionine + tRNA(Met) <=> AMP + Diphosphate + Selenomethionyl-tRNA(Met) (R04773, EC 6.1.1.10). Catalysed by methionyl-tRNA synthetase: metS (BM1374165_00933).
* Selenite => Hydrogen selenide. Hydrogen selenide + 3 NADP+ + 3 H2O <=> Selenite + 3 NADPH + 5 H+ (R03596, EC 1.8.1.9). Catalysed by thioredoxin reductase (NADPH): trxB (BM1374165_01207).
* Methylselenic acid => Methaneselenol. 2 NADPH + 2 H+ + Methylselenic acid <=> 2 NADP+ + 2 H2O + Methaneselenol (R09372, EC 1.8.1.9). Catalysed by thioredoxin reductase (NADPH): trxB.
